KBase model GCF_000982715.1: Valine, leucine and isoleucine degradation
Organism: Rhodococcus aetherivorans
25 reactions and 83 genes.
The model file names no subsystems; reactions are grouped by the subsystem or pathway that their identifiers have in BiGG, VMH, KEGG or MetaCyc, so a group may be only a fragment of its pathway.

1. (2S,3S)-3-hydroxy-2-methylbutanoyl-CoA:NAD+ oxidoreductase, EC 1.1.1.178, 1.1.1.35
   NAD + 2-methyl-3-hydroxy-butyryl-CoA ⇌ NADH + H+ + 2-Methylacetoacetyl-CoA  (cytosol)
   Genes: AAT18_RS00970 and AAT18_RS23705 and AAT18_RS00800 and AAT18_RS05455 and AAT18_RS19700 and AAT18_RS02435 and AAT18_RS12250 and AAT18_RS23250

2. acetyl-CoA:propanoyl-CoA 2-C-acetyltransferase, EC 2.3.1.16, 2.3.1.9
   Acetyl-CoA + Propionyl-CoA ⇌ CoA + 2-Methylacetoacetyl-CoA  (cytosol)
   Genes: AAT18_RS02430 or (AAT18_RS24000 and AAT18_RS04140 and AAT18_RS06430 and AAT18_RS24775 and AAT18_RS02190 and AAT18_RS22350 and AAT18_RS00965 and AAT18_RS12255 and AAT18_RS10255 and AAT18_RS04375 and AAT18_RS02080 and AAT18_RS00470 and AAT18_RS24910 and AAT18_RS05555 and AAT18_RS09950 and AAT18_RS04025 and AAT18_RS09740 and AAT18_RS21890 and AAT18_RS25135 and AAT18_RS25110 and AAT18_RS05515 and AAT18_RS26085)

3. 2-methylpropanoyl-CoA:enzyme N6-(dihydrolipoyl)lysine S-(2-methylpropanoyl)transferase, EC 2.3.1.168
   Dihydrolipoamide + Isobutyryl-CoA ⇌ CoA + S-(2-Methylpropionyl)-dihydrolipoamide  (cytosol)
   Genes: AAT18_RS09930 and AAT18_RS15580

4. rxn07431, EC 1.2.4.4
   Lipoamide + 2-Methyl-1-hydroxypropyl-TPP ⇌ TPP + S-(2-Methylpropionyl)-dihydrolipoamide  (cytosol)
   Genes: AAT18_RS22310

5. rxn07434, EC 1.2.4.4
   TPP + H+ + 3MOP → CO2 + 2-Methyl-1-hydroxybutyl-TPP  (cytosol)
   Genes: AAT18_RS22310

6. rxn07435, EC 1.2.4.4
   Lipoamide + 2-Methyl-1-hydroxybutyl-TPP ⇌ TPP + S-(2-Methylbutanoyl)-dihydrolipoamide-E  (cytosol)
   Genes: AAT18_RS22310

7. rxn07433, EC 1.2.4.4
   Lipoamide + 3-Methyl-1-hydroxybutyl-TPP ⇌ TPP + S-(3-Methylbutanoyl)-dihydrolipoamide-E  (cytosol)
   Genes: AAT18_RS22310

8. rxn07430, EC 1.2.4.4
   TPP + H+ + 3-Methyl-2-oxobutanoate → CO2 + 2-Methyl-1-hydroxypropyl-TPP  (cytosol)
   Genes: AAT18_RS22310

9. rxn07432, EC 1.2.4.4
   TPP + H+ + 4MOP ⇌ CO2 + 3-Methyl-1-hydroxybutyl-TPP  (cytosol)
   Genes: AAT18_RS22310

10. 3-methylbutanoyl-CoA:enzyme N6-(dihydrolipoyl)lysine S-(3-methylbutanoyl)transferase, EC 2.3.1.168
   Dihydrolipoamide + Isovaleryl-CoA ⇌ CoA + S-(3-Methylbutanoyl)-dihydrolipoamide-E  (cytosol)
   Genes: AAT18_RS15580 and AAT18_RS09930

11. (S)-2-methylbutanoyl-CoA:enzyme N6-(dihydrolipoyl)lysine S-(2-methylbutanoyl)transferase, EC 2.3.1.168
   Dihydrolipoamide + 2-Methylbutyryl-CoA ⇌ CoA + S-(2-Methylbutanoyl)-dihydrolipoamide-E  (cytosol)
   Genes: AAT18_RS09930 and AAT18_RS15580

12. (S)-3-Hydroxy-3-methylglutaryl-CoA hydro-lyase (trans-3-methylglutaconyl-CoA-forming), EC 4.2.1.18
   HMG-CoA ⇌ H2O + 3-Methylglutaconyl-CoA  (cytosol)
   Genes: AAT18_RS18720

13. 3-Methylcrotonoyl-CoA:carbon-dioxide ligase (ADP-forming), EC 6.4.1.4
   ATP + H2CO3 + Dimethylacryloyl-CoA ⇌ ADP + Phosphate + H+ + 3-Methylglutaconyl-CoA  (cytosol)
   Genes: (AAT18_RS18730 and AAT18_RS09085 and AAT18_RS18300) or (AAT18_RS18305 and AAT18_RS18735)

14. L-Isoleucine:2-oxoglutarate aminotransferase, EC 2.6.1.42
   2-Oxoglutarate + L-Isoleucine ⇌ L-Glutamate + 3MOP  (cytosol)
   Genes: AAT18_RS15565

15. L-Valine:2-oxoglutarate aminotransferase, EC 2.6.1.42, 2.6.1.6
   2-Oxoglutarate + L-Valine ⇌ L-Glutamate + 3-Methyl-2-oxobutanoate  (cytosol)
   Genes: AAT18_RS15565

16. L-Leucine:2-oxoglutarate aminotransferase, EC 2.6.1.42, 2.6.1.6, 2.6.1.67
   2-Oxoglutarate + L-Leucine ⇌ L-Glutamate + 4MOP  (cytosol)
   Genes: AAT18_RS15565

17. L-leucine:NAD+ oxidoreductase(deaminating), EC 1.4.1.9
   H2O + NAD + L-Leucine ⇌ NADH + NH3 + H+ + 4MOP  (cytosol)
   Genes: AAT18_RS15635

18. L-Valine:NAD+ oxidoreductase(deaminating), EC 1.4.1.-, 1.4.1.23, 1.4.1.9
   H2O + NAD + L-Valine ⇌ NADH + NH3 + H+ + 3-Methyl-2-oxobutanoate  (cytosol)
   Genes: AAT18_RS15635

19. (S)-3-Hydroxyisobutyryl-CoA hydro-lyase, EC 4.2.1.17
   H2O + Methacrylyl-CoA ⇌ (S)-3-Hydroxyisobutyryl-CoA  (cytosol)
   Genes: (AAT18_RS10010 and AAT18_RS02215 and AAT18_RS01030 and AAT18_RS05665) or (AAT18_RS06335 and AAT18_RS00960 and AAT18_RS05455 and AAT18_RS06395 and AAT18_RS23515 and AAT18_RS12250 and AAT18_RS00950 and AAT18_RS02525 and AAT18_RS04165 and AAT18_RS08610 and AAT18_RS11170 and AAT18_RS04000 and AAT18_RS24785 and AAT18_RS01040 and AAT18_RS13570 and AAT18_RS03380 and AAT18_RS07190 and AAT18_RS17495 and AAT18_RS22840 and AAT18_RS04400 and AAT18_RS16490 and AAT18_RS02615 and AAT18_RS09215 and AAT18_RS02155 and AAT18_RS02125 and AAT18_RS23615 and AAT18_RS08620 and AAT18_RS02075 and AAT18_RS22775)

20. (S)-3-Hydroxyisobutyryl-CoA hydrolase, EC 3.1.2.4
   H2O + (S)-3-Hydroxyisobutyryl-CoA → CoA + H+ + 3-Hydroxyisobutyrate  (cytosol)
   Genes: AAT18_RS10000 and AAT18_RS07215

21. (2S,3S)-3-Hydroxy-2-methylbutanoyl-CoA hydro-liase, EC 4.2.1.17
   2-methyl-3-hydroxy-butyryl-CoA ⇌ H2O + Tiglyl-CoA  (cytosol)
   Genes: (AAT18_RS00960 and AAT18_RS06335 and AAT18_RS05455 and AAT18_RS06395 and AAT18_RS23515 and AAT18_RS12250 and AAT18_RS02525 and AAT18_RS00950 and AAT18_RS04165 and AAT18_RS08610 and AAT18_RS11170 and AAT18_RS04000 and AAT18_RS24785 and AAT18_RS01040 and AAT18_RS13570 and AAT18_RS03380 and AAT18_RS07190 and AAT18_RS17495 and AAT18_RS22840 and AAT18_RS04400 and AAT18_RS02615 and AAT18_RS16490 and AAT18_RS09215 and AAT18_RS02155 and AAT18_RS02125 and AAT18_RS23615 and AAT18_RS08620 and AAT18_RS02075 and AAT18_RS22775) or AAT18_RS02435

22. Branched-chain acyl-CoA dehydrogenase, EC 1.3.99.12
   FADH2 + Tiglyl-CoA → FAD + H+ + 2-Methylbutyryl-CoA  (cytosol)
   Genes: AAT18_RS09995 or AAT18_RS16790

23. Methylmalonyl-CoA epimerase, EC 5.1.99.1
   L-methylmalonyl-CoA ⇌ D-methylmalonyl-CoA  (cytosol)
   Genes: AAT18_RS10250

24. 3-Methylbutanoyl-CoA:(acceptor) 2,3-oxidoreductase, EC 1.3.8.4, 1.3.99.10, 1.3.99.3
   FADH2 + Dimethylacryloyl-CoA → FAD + H+ + Isovaleryl-CoA  (cytosol)
   Genes: AAT18_RS18295 and AAT18_RS18740 and AAT18_RS07185 and AAT18_RS25945

25. (R)-Methylmalonyl-CoA CoA-carbonylmutase, EC 5.4.99.2
   L-methylmalonyl-CoA ⇌ Succinyl-CoA  (cytosol)
   Genes: AAT18_RS13400